One subsystem of D_piger (behzadk/ParaGEM), a genome-scale metabolic model of an organism or community that the file does not name: 56 reactions and 49 genes.
The model file names no subsystems; reactions are grouped by the subsystem or pathway that their identifiers have in BiGG, VMH, KEGG or MetaCyc, so a group may be only a fragment of its pathway.

1. 2 Phosphoglycolate transport inout via proton symport
   H+ [extracellular space] + 2-Phosphoglycolate [extracellular space] <=> 2-Phosphoglycolate [cytosol] + H+ [cytosol]

2. 3  AMP transport inout via proton symport
   3'-AMP [extracellular space] + H+ [extracellular space] <=> H+ [cytosol] + 3'-AMP [cytosol]

3. 3  CMP transport in via proton symport
   3'-cmp [extracellular space] + H+ [extracellular space] <=> H+ [cytosol] + 3'-cmp [cytosol]

4. Guanosine 3  phsophate transport inout via proton symport
   3'-GMP [extracellular space] + H+ [extracellular space] <=> H+ [cytosol] + 3'-GMP [cytosol]

5. 3  UMP transport in via proton symport
   3'-UMP [extracellular space] + H+ [extracellular space] <=> H+ [cytosol] + 3'-UMP [cytosol]

6. 5 Methylthio D ribose transport inout via proton symport
   5-Methylthio-D-ribose [extracellular space] + H+ [extracellular space] <=> 5-Methylthio-D-ribose [cytosol] + H+ [cytosol]

7. 6 Phospho D gluconate transport inout via proton symport
   H+ [extracellular space] + 6-Phospho-D-gluconate [extracellular space] <=> 6-Phospho-D-gluconate [cytosol] + H+ [cytosol]

8. L arabinitol transport via passive diffusion
   L Arabinitol [extracellular space] <=> L Arabinitol [cytosol]

9. 4 aminobenzoate extracellular to cytosol
   4-Aminobenzoate [extracellular space] <=> 4-Aminobenzoate [cytosol]

10. L-alanine transport via ABC system
   ATP [cytosol] + H2O [cytosol] + L-Alanine [extracellular space] => ADP [cytosol] + L-Alanine [cytosol] + H+ [cytosol] + Phosphate [cytosol]
   Genes: (EEB34591_1 and EEB34592_1 and EEB34593_1 and EEB34594_1 and EEB35031_1) or (EEB34777_1 and EEB35032_1 and EEB35033_1 and EEB35034_1 and EEB35036_1)

11. L aspartate reversible transport via proton symport
   L-Aspartate [extracellular space] + H+ [extracellular space] <=> L-Aspartate [cytosol] + H+ [cytosol]
   Genes: EEB34564_1

12. Calcium transport inout via proton antiporter
   Calcium [cytosol] + H+ [extracellular space] <=> H+ [cytosol] + Calcium [extracellular space]

13. Cadmium transport out via ABC system, EC 3.6.3.46
   ATP [cytosol] + Cadmium [cytosol] + H2O [cytosol] => ADP [cytosol] + H+ [cytosol] + Phosphate [cytosol] + Cadmium [extracellular space]
   Genes: EEB33216_1

14. Citrate transport in via Ni complex
   Citrate [extracellular space] + H+ [extracellular space] + Nickel [extracellular space] => Citrate [cytosol] + H+ [cytosol] + Nickel [cytosol]

15. Copper export via ATPase, EC 3.6.3.4
   ATP [cytosol] + Cu2+ [cytosol] + H2O [cytosol] => ADP [cytosol] + H+ [cytosol] + Phosphate [cytosol] + Cu2+ [extracellular space]
   Genes: EEB32738_1 or EEB33702_1

16. D-alanine transport via proton symport
   D-Alanine [extracellular space] + H+ [extracellular space] <=> D-Alanine [cytosol] + H+ [cytosol]
   Genes: EEB34871_1 or EEB35049_1

17. Dodecanoate transport via proton symport
   Dodecanoate (n-C12:0) [periplasm] + H+ [periplasm] => Dodecanoate (n-C12:0) [cytosol] + H+ [cytosol]

18. D-serine transport via proton symport
   H+ [extracellular space] + D-Serine [extracellular space] <=> H+ [cytosol] + D-Serine [cytosol]
   Genes: EEB35049_1

19. Iron (II) transport via ABC system
   ATP [cytosol] + H2O [cytosol] + Fe2+ [extracellular space] => ADP [cytosol] + Fe2+ [cytosol] + H+ [cytosol] + Phosphate [cytosol]
   Genes: EEB34324_1 or (EEB33704_1 and EEB34324_1)

20. Formate transport in via proton symport
   Formate [extracellular space] + H+ [extracellular space] => Formate [cytosol] + H+ [cytosol]
   Genes: EEB34116_1

21. L-glutamine transport via ABC system, EC 3.6.3.21
   ATP [cytosol] + H2O [cytosol] + L-Glutamine [extracellular space] => ADP [cytosol] + L-Glutamine [cytosol] + H+ [cytosol] + Phosphate [cytosol]
   Genes: EEB32032_1 and EEB32035_1 and EEB32432_1

22. L-glutamate transport via ABC system, EC 3.6.3.21
   ATP [cytosol] + H2O [cytosol] + L-Glutamate [extracellular space] => ADP [cytosol] + L-Glutamate [cytosol] + H+ [cytosol] + Phosphate [cytosol]
   Genes: EEB32030_1 and EEB32032_1

23. L glutamate transport via proton symport  reversible
   L-Glutamate [extracellular space] + H+ [extracellular space] <=> L-Glutamate [cytosol] + H+ [cytosol]
   Genes: EEB34564_1

24. Na+/glutamate symport
   L-Glutamate [extracellular space] + Sodium [extracellular space] => L-Glutamate [cytosol] + Sodium [cytosol]
   Genes: EEB34564_1

25. Hexadecanoate transport via proton symport
   H+ [periplasm] + Hexadecanoate (n-C16:0) [periplasm] => H+ [cytosol] + Hexadecanoate (n-C16:0) [cytosol]
   Genes: EEB34576_1

26. Heme transport via ABC system, EC 3.6.3.41
   ATP [cytosol] + H2O [cytosol] + Protoheme [extracellular space] => ADP [cytosol] + H+ [cytosol] + Protoheme [cytosol] + Phosphate [cytosol]

27. Ydroxyphenylacetate transport in via proton symporter
   H+ [extracellular space] + 4-Hydroxyphenylacetate [extracellular space] <=> H+ [cytosol] + 4-Hydroxyphenylacetate [cytosol]

28. Indoleacetaldehyde transport  extracellular
   Indole 3 acetaldehyde [cytosol] <=> Indole 3 acetaldehyde [extracellular space]

29. L-isoleucine transport via ABC system
   ATP [cytosol] + H2O [cytosol] + L-Isoleucine [extracellular space] => ADP [cytosol] + H+ [cytosol] + L-Isoleucine [cytosol] + Phosphate [cytosol]
   Genes: (EEB34591_1 and EEB34592_1 and EEB34593_1 and EEB34594_1 and EEB35031_1) or (EEB34777_1 and EEB35032_1 and EEB35033_1 and EEB35034_1 and EEB35036_1)

30. L-leucine transport via ABC system
   ATP [cytosol] + H2O [cytosol] + L-Leucine [extracellular space] => ADP [cytosol] + H+ [cytosol] + L-Leucine [cytosol] + Phosphate [cytosol]
   Genes: (EEB34591_1 and EEB34592_1 and EEB34593_1 and EEB34594_1 and EEB35031_1) or (EEB34777_1 and EEB35032_1 and EEB35033_1 and EEB35034_1 and EEB35036_1)

31. L lysine transport out via proton antiport reversible
   L-Lysine [cytosol] + H+ [extracellular space] => H+ [cytosol] + L-Lysine [extracellular space]
   Genes: EEB34895_1

32. Malate HNa lactate antiporter
   L-Lactate [cytosol] + Sodium [cytosol] + 2 H+ [extracellular space] + L-Malate [extracellular space] => 2 H+ [cytosol] + L-Malate [cytosol] + L-Lactate [extracellular space] + Sodium [extracellular space]
   Genes: EEB34207_1

33. MAN1P transport inout via proton symport
   H+ [extracellular space] + D-Mannose 1-phosphate [extracellular space] <=> H+ [cytosol] + D-Mannose 1-phosphate [cytosol]

34. L-methionine transport via ABC system
   ATP [cytosol] + H2O [cytosol] + L-Methionine [extracellular space] => ADP [cytosol] + H+ [cytosol] + L-Methionine [cytosol] + Phosphate [cytosol]
   Genes: EEB34040_1 and EEB34041_1 and EEB34042_1

35. Magnesium transport in/out via permease (no H+)
   Magnesium [extracellular space] => Magnesium [cytosol]
   Genes: EEB32397_1 or EEB34559_1

36. Molybdate transport via ABC system, EC 3.6.3.29
   ATP [cytosol] + H2O [cytosol] + Molybdate [extracellular space] => ADP [cytosol] + H+ [cytosol] + Molybdate [cytosol] + Phosphate [cytosol]
   Genes: EEB32390_1 and EEB34615_1 and EEB34618_1 and EEB34619_1

37. O-antigen unit (O5) translocase
   H+ [periplasm] + Undecaprenyl diphosphate galactose-rhamnose-mannose-abequose-acetyl [cytosol] => H+ [cytosol] + Undecaprenyl diphosphate galactose-rhamnose-mannose-abequose-acetyl [periplasm]

38. O-antigen unit (O5) translocase
   Undecaprenyl diphosphate galactose-rhamnose-mannose-abequose-acetyl [periplasm] => Undecaprenyl diphosphate galactose-rhamnose-mannose-abequose-acetyl [extracellular space]

39. Octadecanoate transport via proton symport
   H+ [periplasm] + Octadecanoate (n-C18:0) [periplasm] => H+ [cytosol] + Octadecanoate (n-C18:0) [cytosol]

40. PACt2r
   H+ [extracellular space] + Phenylacetic acid [extracellular space] <=> H+ [cytosol] + Phenylacetic acid [cytosol]

41. Pdima translocase
   Phthiocerol dimycocerosate A (Mtb) [cytosol] => Phthiocerol dimycocerosate A (Mtb) [extracellular space]

42. Phosphoenolpyruvate transport in via proton symport
   H+ [extracellular space] + Phosphoenolpyruvate [extracellular space] <=> H+ [cytosol] + Phosphoenolpyruvate [cytosol]

43. Sucrose transport via PEP:Pyr PTS
   Phosphoenolpyruvate [cytosol] + Sucrose [extracellular space] => Pyruvate [cytosol] + Sucrose 6-phosphate [cytosol]

44. Phosphate transport via ABC system, EC 3.6.3.27
   ATP [cytosol] + H2O [cytosol] + Phosphate [extracellular space] => ADP [cytosol] + H+ [cytosol] + 2 Phosphate [cytosol]
   Genes: EEB32119_1 or (EEB32114_1 and EEB32115_1 and EEB32116_1 and EEB32119_1)

45. Raffinose transport in via proton symport
   H+ [extracellular space] + Raffinose [extracellular space] => H+ [cytosol] + Raffinose [cytosol]

46. Ferredoxin:NAD oxidoreductase ( 2 protons traslocation)
   3 H+ [cytosol] + NAD+ [cytosol] + Ferredoxin (reduced form 4:2) [cytosol] => NADH [cytosol] + 2 H+ [extracellular space] + Ferredoxin (oxidized form 4:2) [cytosol]
   Genes: EEB33128_1 and EEB33129_1 and EEB33130_1 and EEB33131_1 and EEB33132_1 and EEB33133_1

47. L serine reversible transport via proton symport
   H+ [extracellular space] + L-Serine [extracellular space] <=> H+ [cytosol] + L-Serine [cytosol]
   Genes: EEB32338_1

48. Sulfur diffusion
   Sulfur [extracellular space] <=> Sulfur [cytosol]
   Genes: none (spontaneous)

49. Sulfate transport via ABC system, EC 3.6.3.25
   ATP [cytosol] + H2O [cytosol] + Sulfate [extracellular space] => ADP [cytosol] + H+ [cytosol] + Phosphate [cytosol] + Sulfate [cytosol]
   Genes: EEB32390_1 and EEB34615_1 and EEB34618_1 and EEB34619_1

50. Tartrate/succinate antiporter
   Succinate [cytosol] + L-tartrate [extracellular space] <=> L-tartrate [cytosol] + Succinate [extracellular space]
   Genes: EEB32797_1

51. Thymine transport inout via proton symport
   H+ [extracellular space] + Thymine [extracellular space] <=> H+ [cytosol] + Thymine [cytosol]

52. L tryptophan reversible transport via proton symport
   H+ [extracellular space] + L-Tryptophan [extracellular space] <=> H+ [cytosol] + L-Tryptophan [cytosol]
   Genes: EEB34835_1

53. Thiosulfate transport via ABC system, EC 3.6.3.25
   ATP [cytosol] + H2O [cytosol] + Thiosulfate [extracellular space] => ADP [cytosol] + H+ [cytosol] + Phosphate [cytosol] + Thiosulfate [cytosol]
   Genes: EEB32390_1 and EEB34615_1 and EEB34618_1 and EEB34619_1

54. Uracil transport in via proton symport
   H+ [extracellular space] + Uracil [extracellular space] => H+ [cytosol] + Uracil [cytosol]
   Genes: EEB34223_1

55. Urate permease
   H+ [extracellular space] + Urate [extracellular space] <=> H+ [cytosol] + Urate [cytosol]

56. L-valine transport via ABC system
   ATP [cytosol] + H2O [cytosol] + L-Valine [extracellular space] => ADP [cytosol] + H+ [cytosol] + Phosphate [cytosol] + L-Valine [cytosol]
   Genes: (EEB34591_1 and EEB34592_1 and EEB34593_1 and EEB34594_1 and EEB35031_1) or (EEB34777_1 and EEB35032_1 and EEB35033_1 and EEB35034_1 and EEB35036_1)

Genes: EEB34591_1, EEB34592_1, EEB34593_1, EEB34594_1, EEB35031_1, EEB34777_1, EEB35032_1, EEB35033_1, EEB35034_1, EEB35036_1, EEB34564_1, EEB33216_1, EEB32738_1, EEB33702_1, EEB34871_1, EEB35049_1, EEB34324_1, EEB33704_1, EEB34116_1, EEB32032_1, EEB32035_1, EEB32432_1, EEB32030_1, EEB34576_1, EEB34895_1, EEB34207_1, EEB34040_1, EEB34041_1, EEB34042_1, EEB32397_1, EEB34559_1, EEB32390_1, EEB34615_1, EEB34618_1, EEB34619_1, EEB32119_1, EEB32114_1, EEB32115_1, EEB32116_1, EEB33128_1, EEB33129_1, EEB33130_1, EEB33131_1, EEB33132_1, EEB33133_1, EEB32338_1, EEB32797_1, EEB34835_1, EEB34223_1

Subsystem: Transport